Pseudomonas_fluorescens_PfO-1_SEED_model (yw595/SEED): TCA Cycle
Organism: Pseudomonas fluorescens
13 reactions and 17 genes.

1. (S)-Malate hydro-lyase, EC 4.2.1.2
   L-Malate ⇌ H2O + Fumarate  (cytosol)
   Genes: (peg.2553) or (peg.5384) or (peg.906)

2. Succinate:CoA ligase (ADP-forming), EC 6.2.1.5
   ATP + CoA + Succinate ⇌ ADP + Phosphate + Succinyl-CoA  (cytosol)
   Genes: peg.1695 and peg.1696

3. succinyl-CoA:enzyme N6-(dihydrolipoyl)lysine S-succinyltransferase, EC 2.3.1.61
   Succinyl-CoA + Dihydrolipoamide ⇌ CoA + S-Succinyldihydrolipoamide  (cytosol)
   Genes: peg.1693

4. 3-Carboxy-1-hydroxypropyl-ThPP:lipoamde, EC 1.2.4.2
   Lipoamide + 3-Carboxy-1-hydroxypropyl-ThPP ⇌ TPP + S-Succinyldihydrolipoamide  (cytosol)
   Genes: peg.1692

5. 2-Oxoglutarate:Thiamin diphosphate 2-oxidoreductase(decarboxylating, EC 1.2.4.2
   2-Oxoglutarate + TPP + H+ → CO2 + 3-Carboxy-1-hydroxypropyl-ThPP  (cytosol)
   Genes: peg.1692

6. Dihydrolipoamide:NAD+ oxidoreductase, EC 1.8.1.4
   NAD + Dihydrolipoamide ⇌ NADH + H+ + Lipoamide  (cytosol)
   Genes: (peg.1694) or (peg.3659) or (peg.4778)

7. (S)-Malate:(acceptor) oxidoreductase, EC 1.1.99.16
   FAD + L-Malate ⇌ Oxaloacetate + FADH2  (cytosol)
   Genes: (peg.1544) or (peg.4520)

8. Citrate oxaloacetate-lyase ((pro-3S)-CH2COO- -> acetyl-CoA), EC 2.3.3.3
   H2O + Acetyl-CoA + Oxaloacetate → CoA + H+ + Citrate  (cytosol)
   Genes: peg.1687

9. citrate hydro-lyase, EC 4.2.1.3
   Citrate ⇌ Isocitrate  (cytosol)
   Genes: (peg.3428) or (peg.3774)

10. Isocitrate:NADP+ oxidoreductase (decarboxylating), EC 1.1.1.42
   NADP + Isocitrate ⇌ NADPH + H+ + Oxalosuccinate  (cytosol)
   Genes: peg.4129 and peg.4130

11. Oxalosuccinate:NADP+ oxidoreductase (decarboxylating), EC 1.1.1.42
   H+ + Oxalosuccinate → CO2 + 2-Oxoglutarate  (cytosol)
   Genes: peg.4129 and peg.4130

12. isocitrate hydro-lyase, EC 4.2.1.3
   Isocitrate ⇌ H2O + cis-Aconitate  (cytosol)
   Genes: (peg.3428) or (peg.3774)

13. citrate hydro-lyase, EC 4.2.1.3
   Citrate ⇌ H2O + cis-Aconitate  (cytosol)
   Genes: (peg.3428) or (peg.3774)

Genes: peg.4129, peg.4130, peg.3428, peg.3774, peg.2553, peg.5384, peg.906, peg.1687, peg.1695, peg.1696, peg.1694, peg.3659, peg.4778, peg.1544, peg.4520, peg.1693, peg.1692